One subsystem of 279808.8 (emmamglass/PATHGENN), a genome-scale metabolic model of Staphylococcus haemolyticus JCSC1435: 3 reactions and 2 genes.
The model file names no subsystems; reactions are grouped by the subsystem or pathway that their identifiers have in BiGG, VMH, KEGG or MetaCyc, so a group may be only a fragment of its pathway.
Identifiers like sha:SH0490 are KEGG genes, often of other species, which seem to stand in for this genome's matching genes.

reaction | equation | compartment | EC | gene rule | PMID
Presqualene-Diphosphate Diphosphate-Lyase (15-Cis-4,4'-Diapophytoene-Forming) | Presqualene diphosphate => PPi + H+ + Dehydrosqualene | cytosol | 2.5.1.96 | sha:SH0490 | -
4,4'-Diapophytoene:Fad Oxidoreductase | Dehydrosqualene => 4,4'-Diaponeurosporene + 6 H+ | cytosol | 1.3.8.2 | sha:SH0491 | -
4,4'-Diapophytoene:Fad Oxidoreductase | FADH2 + (4E,6E,8E,10E,12E,14E,16E,18E,20E)-2,6,10,15,19,23-hexamethyltetracosa-2,4,6,8,10,12,14,16,18,20,22-undecaene => 4,4'-Diaponeurosporene + FAD | cytosol | 1.3.8.2 | sha:SH0491 | -

Genes: sha:SH0490, sha:SH0491

Subsystem: Carotenoid biosynthesis